Limonene and pinene degradation in an organism or community that the file does not name
Subsystem of 1496.2544.PATRIC.KEGGprot.bhi (csbl/cdifficile_diet_interactions), a genome-scale metabolic model of an organism or community that the file does not name. It holds 3 reactions and 4 genes.
The model file names no subsystems; reactions are grouped by the subsystem or pathway that their identifiers have in BiGG, VMH, KEGG or MetaCyc, so a group may be only a fragment of its pathway.
The model names genes by KEGG entries, such as cdc:CD196_2070. These are probably homologs, not this organism's own genes.

- Perillyl alcohol + NAD <=> Perillaldehyde + NADH + H+ in the cytosol. Perillyl-alcohol:NAD+ oxidoreductase (EC 1.1.1.144), encoded by ag:AAC25032.
- H2O + NAD + Perillaldehyde <=> Perillic acid + NADH + 2 H+ in the cytosol. Aldehyde:NAD+ oxidoreductase (EC 1.2.1.3), encoded by cdc:CD196_2070.
- (4S,7R)-4-Isopropenyl-7-methyl-2-oxo-oxepanone + H2O => (3S)-6-Hydroxy-3-isopropenyl-heptanoate + H+ in the cytosol. 4-isopropenyl-7-methyloxepan-2-one lactonohydrolase (EC 3.1.1.83), encoded by lmoi:VV02_16325 or kphy:AOZ06_24390.

Genes: ag:AAC25032, lmoi:VV02_16325, kphy:AOZ06_24390, cdc:CD196_2070